Aminoacyl-tRNA biosynthesis in Mycoplasma gallisepticum VA94_7994-1-7P
Subsystem of Path2Models BMID000000142137, a genome-scale metabolic model of Mycoplasma gallisepticum VA94_7994-1-7P. It holds 23 reactions and 23 genes.
The model assigns no subsystems; reactions are grouped by the KEGG pathway of their KEGG reaction, so a group may be only a fragment of its pathway. Arrows are two-way because the pipeline did not curate directions.

1. 10-Formyltetrahydrofolate:L-methionyl-tRNA N-formyltransferase (MNXR55425_i), EC 2.1.2.9
   (6S)-5,6,7,8-tetrahydrofolate + N-formylmethionyl-tRNA(fMet) <-> 10-formyltetrahydrofolate(2-) + Met-tRNA(Met)  (intracellular)
   Genes: HFMG94VAA_0960
   KEGG R03940

2. L-Methionine:tRNAMet ligase (AMP-forming) (MNXR48613_i), EC 6.1.1.10
   H(+) + diphosphate(3-) + AMP + Met-tRNA(Met) <-> ATP + L-methionine zwitterion + tRNA(Met)  (intracellular)
   Genes: HFMG94VAA_1300
   KEGG R03659

3. L-Cysteine:tRNA(Cys) ligase (AMP-forming) (MNXR55176_i), EC 6.1.1.16
   H(+) + ATP + L-cysteine zwitterion + tRNA(Cys) <-> diphosphate(3-) + AMP + L-cysteinyl-tRNA(Cys)  (intracellular)
   Genes: HFMG94VAA_5244
   KEGG R03650

4. L-glutamate:tRNA(Glu) ligase (AMP-forming) (MNXR48752_i), EC 6.1.1.17, 6.1.1.24
   ATP + L-glutamate + tRNA(Glu) <-> diphosphate(3-) + AMP + L-glutamyl-tRNA(Glu)  (intracellular)
   Genes: HFMG94VAA_5528
   KEGG R05578

5. Glu-tRNA(Gln):L-glutamine amido-ligase(ADP-forming) (MNXR59559_i), EC 6.3.5.7
   H2O + ATP + L-glutamine zwitterion + L-glutamyl-tRNA(Glu) <-> 2 H(+) + ADP + L-glutamate + Gln-tRNA(Gln) + phosphate  (intracellular)
   Genes: HFMG94VAA_4793 or HFMG94VAA_4801
   KEGG R03905

6. Asp-tRNA(Asn):L-glutamine amido-ligase (ADP-forming) (MNXR36000_i), EC 6.3.5.6
   H2O + ATP + L-glutamine zwitterion + L-aspartyl-tRNA(Asn) <-> 2 H(+) + ADP + L-glutamate + Asn-tRNA(Asn) + phosphate  (intracellular)
   Genes: HFMG94VAA_4793 or HFMG94VAA_4801
   KEGG R04212

7. L-Asparagine:tRNA(Asn) ligase (AMP-forming) (MNXR48605_i), EC 6.1.1.22
   H(+) + diphosphate(3-) + AMP + Asn-tRNA(Asn) <-> L-asparagine zwitterion + ATP + tRNA(Asn)  (intracellular)
   Genes: HFMG94VAA_2092
   KEGG R03648

8. L-Isoleucine:tRNA(Ile) ligase (AMP-forming) (MNXR48610_i), EC 6.1.1.5
   H(+) + diphosphate(3-) + AMP + L-isoleucyl-tRNA(Ile) <-> L-isoleucine zwitterion + ATP + tRNA(Ile)  (intracellular)
   Genes: HFMG94VAA_2487
   KEGG R03656

9. L-Histidine:tRNA(His) ligase (AMP-forming) (MNXR48609_i), EC 6.1.1.21
   H(+) + diphosphate(3-) + AMP + L-histidyl-tRNA(His) <-> L-histidine zwitterion + ATP + tRNA(His)  (intracellular)
   Genes: HFMG94VAA_1537
   KEGG R03655

10. L-Phenylalanine:tRNA(Ala) ligase (AMP-forming) (MNXR48614_i), EC 6.1.1.20
   H(+) + diphosphate(3-) + AMP + L-phenylalanyl-tRNA(Phe) <-> ATP + tRNA(Phe) + L-phenylalanine  (intracellular)
   Genes: HFMG94VAA_2803 or HFMG94VAA_2813
   KEGG R03660

11. L-Arginine:tRNA(Arg) ligase (AMP-forming) (MNXR48603_i), EC 6.1.1.19
   2 H(+) + diphosphate(3-) + AMP + Arg-tRNA(Arg) <-> ATP + L-argininium(1+) + tRNA(Arg)  (intracellular)
   Genes: HFMG94VAA_0067
   KEGG R03646

12. glycine:tRNA(Gly) ligase (AMP-forming) (MNXR48608_i), EC 6.1.1.14
   H(+) + diphosphate(3-) + AMP + glycyl-tRNA(Gly) <-> glycine + ATP + tRNA(Gly)  (intracellular)
   Genes: HFMG94VAA_3032
   KEGG R03654

13. L-Aspartate:tRNA(Asp) ligase (AMP-forming) (MNXR55086_i), EC 6.1.1.12, 6.1.1.23
   ATP + L-aspartate(1-) + tRNA(Asp) <-> diphosphate(3-) + AMP + L-aspartyl-tRNA(Asn)  (intracellular)
   Genes: HFMG94VAA_1542
   KEGG R05577

14. L-Serine:tRNA(Ser) ligase (AMP-forming) (MNXR48615_i), EC 6.1.1.11
   H(+) + diphosphate(3-) + AMP + L-seryl-tRNA(Ser) <-> ATP + L-serine + tRNA(Ser)  (intracellular)
   Genes: HFMG94VAA_5589
   KEGG R03662

15. L-serine:tRNASec ligase (AMP-forming) (MNXR60695_i), EC 6.1.1.11
   H(+) + ATP + L-serine + tRNA(Sec) <-> diphosphate(3-) + AMP + L-seryl-tRNA(Sec)  (intracellular)
   Genes: HFMG94VAA_5589
   KEGG R08218

16. L-Valine:tRNAVal ligase (AMP-forming) (MNXR50045_i), EC 6.1.1.9
   H(+) + diphosphate(3-) + AMP + L-valyl-tRNA(Val) <-> L-valine zwitterion + ATP + tRNA(Val)  (intracellular)
   Genes: HFMG94VAA_4434
   KEGG R03665

17. L-Alanine:tRNA(Ala) ligase (AMP-forming) (MNXR39686_i), EC 6.1.1.7
   H(+) + diphosphate(3-) + AMP + Ala-tRNA(Ala) <-> ATP + L-alanine zwitterion + tRNA(Ala)  (intracellular)
   Genes: HFMG94VAA_0922
   KEGG R03038

18. L-Lysine:tRNALys ligase (AMP-forming) (MNXR55679_i), EC 6.1.1.6
   H(+) + ATP + L-lysinium(1+) + MNXM95609 <-> diphosphate(3-) + AMP + L-lysyl-tRNA(Lys)  (intracellular)
   Genes: HFMG94VAA_0540
   KEGG R03658

19. L-Leucine:tRNA(Leu) ligase (AMP-forming) (MNXR48611_i), EC 6.1.1.4
   H(+) + diphosphate(3-) + AMP + Leu-tRNA(Leu) <-> L-leucine zwitterion + ATP + tRNA(Leu)  (intracellular)
   Genes: HFMG94VAA_3372
   KEGG R03657

20. L-Threonine:tRNA(Thr) ligase (AMP-forming) (MNXR48616_i), EC 6.1.1.3
   H(+) + diphosphate(3-) + AMP + L-threonyl-tRNA(Thr) <-> L-threonine zwitterion + ATP + tRNA(Thr)  (intracellular)
   Genes: HFMG94VAA_1422
   KEGG R03663

21. L-Tryptophan -tRNA(Trp) ligase (AMP-forming) (MNXR48617_i), EC 6.1.1.2
   H(+) + diphosphate(3-) + AMP + L-tryptophyl-tRNA(Trp) <-> ATP + tRNA(Trp) + L-tryptophan zwitterion  (intracellular)
   Genes: HFMG94VAA_4233
   KEGG R03664

22. L-Tyrosine:tRNA(Tyr) ligase (AMP-forming) (MNXR39679_i), EC 6.1.1.1
   H(+) + diphosphate(3-) + AMP + L-tyrosyl-tRNA(Tyr) <-> ATP + L-tyrosine zwitterion + tRNA(Tyr)  (intracellular)
   Genes: HFMG94VAA_2284
   KEGG R02918

23. L-proline:tRNA(Pro) ligase (AMP-forming) (MNXR39691_i), EC 6.1.1.15
   H(+) + diphosphate(3-) + AMP + L-prolyl-tRNA(Pro) <-> L-proline + ATP + tRNA(Pro)  (intracellular)
   Genes: HFMG94VAA_1916
   KEGG R03661